Path2Models BMID000000140455: Pyruvate metabolism
Organism: Intrasporangium calvum (strain ATCC 23552 / DSM 43043 / JCM 3097 / NBRC 12989 / 7 KIP)
42 reactions and 88 genes.
The model assigns no subsystems; reactions are grouped by the KEGG pathway of their KEGG reaction, so a group may be only a fragment of its pathway. Arrows are two-way because the pipeline did not curate directions.

1. Acetyl-CoA:acetyl-CoA C-acetyltransferase (MNXR341_i), EC 2.3.1.16, 2.3.1.9
   CoA + acetoacetyl-CoA(4-) <-> 2 acetyl-CoA(4-)  (intracellular)
   Genes: Intca_0938 or Intca_1413 or Intca_1890 or Intca_2410

2. acetyl-CoA:enzyme N6-(dihydrolipoyl)lysine S-acetyltransferase (MNXR15075_i), EC 2.3.1.12
   dihydrolipoylprotein + acetyl-CoA(4-) <-> CoA + [Dihydrolipoyllysine-residue acetyltransferase] S-acetyldihydrolipoyllysine  (intracellular)
   Genes: Intca_0250 or Intca_0248 or Intca_0249 or Intca_1226 or Intca_1366 or Intca_1367 or Intca_2017 or Intca_2059 or Intca_2203 or Intca_3138 or Intca_3139

3. R03270 (MNXR59470_i), EC 1.2.4.1
   H(+) + [Dihydrolipoyllysine-residue acetyltransferase] S-acetyldihydrolipoyllysine + Thiamine diphosphate <-> 2-Hydroxyethyl-ThPP + Enzyme N6-(lipoyl)lysine  (intracellular)
   Genes: Intca_0248 or Intca_0249 or Intca_1366 or Intca_1367 or Intca_2059 or Intca_3138 or Intca_3139 or Intca_0250 or Intca_1226 or Intca_2017 or Intca_2203

4. pyruvate:thiamin diphosphate acetaldehydetransferase (decarboxylating) (MNXR59103_i), EC 1.2.4.1, 2.2.1.6, 4.1.1.1
   H(+) + H(+) + pyruvate + Thiamine diphosphate <-> CO(2) + 2-Hydroxyethyl-ThPP  (intracellular)
   Genes: Intca_0248 or Intca_0249 or Intca_1366 or Intca_1367 or Intca_2059 or Intca_3138 or Intca_3139 or Intca_2043 or Intca_2362 or Intca_2363 or Intca_0250 or Intca_1226 or Intca_2017 or Intca_2203 or MetaCyc_GH9U_252_MONOMER or MetaCyc_GH9U_1392_MONOMER or MetaCyc_GH9U_1393_MONOMER or MetaCyc_GH9U_2098_MONOMER or MetaCyc_GH9U_3193_MONOMER or MetaCyc_GH9U_3194_MONOMER

5. GTP:oxaloacetate carboxy-lyase (adding GTP;phosphoenolpyruvate-forming) (MNXR55831_i), EC 4.1.1.32
   H(+) + oxaloacetate + GTP <-> CO(2) + GDP(2-) + phosphoenolpyruvate  (intracellular)
   Genes: Intca_0310 or MetaCyc_GH9U_318_MONOMER

6. ITP:oxaloacetate carboxy-lyase (adding ITP; phosphoenolpyruvate-forming) (MNXR57656_i), EC 4.1.1.32, 4.1.1.49
   H(+) + CO(2) + phosphoenolpyruvate + IDP <-> ITP(3-) + oxaloacetate  (intracellular)
   Genes: Intca_0310

7. (S)-malate:NAD+ oxidoreductase (MNXR3464_i), EC 1.1.1.299, 1.1.1.37, 1.1.1.38
   H(+) + NADH(2-) + oxaloacetate <-> NAD(+) + (S)-malate  (intracellular)
   Genes: Intca_1119 or MetaCyc_GH9U_3370_MONOMER

8. (S)-malate hydro-lyase (fumarate-forming) (MNXR2338_i), EC 4.2.1.2
   H2O + fumarate(2-) <-> (S)-malate  (intracellular)
   Genes: Intca_0703 or Intca_2699 or MetaCyc_GH9U_717_MONOMER or MetaCyc_GH9U_2744_MONOMER

9. (S)-malate:NAD+ oxidoreductase (decarboxylating) (MNXR3470_i), EC 1.1.1.38, 1.1.1.39, 1.1.1.40, 4.1.1.3
   NAD(+) + (S)-malate <-> NADH(2-) + CO(2) + pyruvate  (intracellular)
   Genes: Intca_0585 or Intca_2523 or Intca_2854 or MetaCyc_GH9U_599_MONOMER

10. pyruvate:ferredoxin 2-oxidoreductase (CoA-acetylating) (MNXR56605_i), EC 1.2.7.-, 1.2.7.1
   H(+) + CO(2) + reduced ferredoxin + acetyl-CoA(4-) <-> CoA + oxidized ferredoxin + pyruvate  (intracellular)
   Genes: Intca_0248 or Intca_0249 or Intca_0250 or Intca_1226 or Intca_1366 or Intca_1367 or Intca_2017 or Intca_2059 or Intca_2203 or Intca_3138 or Intca_3139 or Intca_3070 or MetaCyc_GH9U_3124_MONOMER

11. (S)-Lactate:NAD+ oxidoreductase (MNXR3215_i), EC 1.1.1.27
   H(+) + NADH(2-) + pyruvate <-> (S)-lactate + NAD(+)  (intracellular)
   Genes: Intca_3315 or Intca_2052 or MetaCyc_GH9U_3370_MONOMER

12. (S)-Lactate:ferricytochrome-c 2-oxidoreductase (MNXR3190_i), EC 1.1.2.3
   2 H(+) + pyruvate + 2 ferrocytochrome c <-> (S)-lactate + 2 ferricytochrome c  (intracellular)
   Genes: Intca_2052 or Intca_3315

13. (S)-Lactate:oxaloacetate oxidoreductase (MNXR6946_i), EC 1.1.99.7
   pyruvate + (S)-malate <-> (S)-lactate + oxaloacetate  (intracellular)
   Genes: Intca_2052 or Intca_3315

14. Pyruvate:carbon-dioxide ligase (ADP-forming) (MNXR4112_i), EC 6.4.1.1
   pyruvate + ATP + bicarbonate <-> H(+) + oxaloacetate + ADP + phosphate  (intracellular)
   Genes: Intca_R0022 or MetaCyc_GH9U_1321_MONOMER

15. ATP:oxaloacetate carboxy-lyase (transphosphorylating;phosphoenolpyruvate-forming) (MNXR4383_i), EC 4.1.1.49
   CO(2) + ADP + phosphoenolpyruvate <-> ATP + oxaloacetate  (intracellular)
   Genes: Intca_0310

16. phosphate:oxaloacetate carboxy-lyase (adding phosphate;phosphoenolpyruvate-forming) (MNXR4381_i), EC 4.1.1.31
   H(+) + oxaloacetate + phosphate <-> CO(2) + H2O + phosphoenolpyruvate  (intracellular)
   Genes: Intca_0310

17. oxaloacetate carboxy-lyase (pyruvate-forming) (MNXR3932_i), EC 1.1.1.38, 1.1.1.40, 4.1.1.-, 4.1.1.3
   H(+) + oxaloacetate <-> CO(2) + pyruvate  (intracellular)
   Genes: Intca_R0022

18. (S)-Malate:NADP+ oxidoreductase(oxaloacetate-decarboxylating) (MNXR3471_i), EC 1.1.1.38, 1.1.1.39, 1.1.1.40, 4.1.1.3
   CO(2) + pyruvate + NADPH <-> NADP(+) + (S)-malate  (intracellular)
   Genes: MetaCyc_GH9U_2567_MONOMER

19. acetyl-CoA:glyoxylate C-acetyltransferase (thioester-hydrolysing, carboxymethyl-forming) (MNXR3388_i), EC 2.3.3.9, 4.1.3.2
   H2O + acetyl-CoA(4-) + glyoxylate <-> H(+) + CoA + (S)-malate  (intracellular)
   Genes: Intca_0825 or MetaCyc_GH9U_839_MONOMER

20. (S)-malate:NADP+ oxidoreductase (MNXR3468_i), EC 1.1.1.299, 1.1.1.82
   H(+) + oxaloacetate + NADPH <-> NADP(+) + (S)-malate  (intracellular)
   Genes: Intca_1119 or MetaCyc_GH9U_1136_MONOMER

21. Acetaldehyde:NADP+ oxidoreductase (MNXR658_i), EC 1.2.1.3, 1.2.1.4, 1.2.1.5
   H2O + NADP(+) + acetaldehyde <-> 2 H(+) + acetate + NADPH  (intracellular)
   Genes: Intca_0294 or Intca_2146 or MetaCyc_GH9U_3240_MONOMER

22. Acetaldehyde:NAD+ oxidoreductase (MNXR657_i), EC 1.17.1.4, 1.2.1.18, 1.2.1.19, 1.2.1.21, 1.2.1.22, 1.2.1.24, 1.2.1.28, 1.2.1.3, 1.2.1.31, 1.2.1.32, 1.2.1.36, 1.2.1.39, 1.2.1.41, 1.2.1.46, 1.2.1.47, 1.2.1.48, 1.2.1.5, 1.2.1.69, 1.2.1.8, 1.5.1.12
   H2O + acetaldehyde + NAD(+) <-> 2 H(+) + NADH(2-) + acetate  (intracellular)
   Genes: Intca_0294 or Intca_2146 or MetaCyc_GH9U_1108_MONOMER or MetaCyc_GH9U_1240_MONOMER or MetaCyc_GH9U_1505_MONOMER or MetaCyc_GH9U_2187_MONOMER or MetaCyc_GH9U_2295_MONOMER or MetaCyc_GH9U_2393_MONOMER

23. ATP:acetate phosphotransferase (MNXR390_i), EC 2.7.2.1, 2.7.2.15
   acetyl phosphate(2-) + ADP <-> acetate + ATP  (intracellular)
   Genes: Intca_0704 or MetaCyc_GH9U_718_MONOMER

24. ATP:acetate adenylyltransferase (MNXR56306_i), EC 6.2.1.1
   H(+) + acetate + ATP <-> diphosphate(3-) + acetyl AMP  (intracellular)
   Genes: Intca_0516

25. acetyl adenylate:CoA acetyltransferase (MNXR56276_i), EC 6.2.1.1
   H(+) + AMP + acetyl-CoA(4-) <-> CoA + acetyl AMP  (intracellular)
   Genes: Intca_0516

26. ATP:pyruvate,phosphate phosphotransferase (MNXR4389_i), EC 2.7.9.1
   pyruvate + ATP + phosphate <-> H(+) + diphosphate(3-) + AMP + phosphoenolpyruvate  (intracellular)
   Genes: Intca_3330 or MetaCyc_GH9U_3385_MONOMER

27. ATP:pyruvate 2-O-phosphotransferase (MNXR4545_i), EC 2.7.1.40
   pyruvate + ATP <-> H(+) + ADP + phosphoenolpyruvate  (intracellular)
   Genes: Intca_1646 or Intca_2209 or Intca_0159 or MetaCyc_GH9U_1675_MONOMER

28. ATP:pyruvate,water phosphotransferase (MNXR4414_i), EC 2.7.9.2
   H2O + pyruvate + ATP <-> 2 H(+) + AMP + phosphoenolpyruvate + phosphate  (intracellular)
   Genes: Intca_0159 or Intca_1646 or MetaCyc_GH9U_163_MONOMER

29. NTP:pyruvate O2-phosphotransferase (MNXR15015_i), EC 2.7.1.40
   pyruvate + ribonucleoside triphosphate <-> ribonucleoside diphosphate + phosphoenolpyruvate  (intracellular)
   Genes: Intca_1646 or Intca_0159

30. diphosphate:acetate phosphotransferase (MNXR8294_i), EC 2.7.2.12
   acetyl phosphate(2-) + phosphate <-> diphosphate(3-) + acetate  (intracellular)
   Genes: Intca_0704

31. Acetyl phosphate phosphohydrolase (MNXR461_i), EC 3.6.1.7
   H2O + acetyl phosphate(2-) <-> H(+) + acetate + phosphate  (intracellular)
   Genes: Intca_2306

32. Acetate:CoA ligase (ADP-forming) (MNXR9724_i), EC 6.2.1.13
   CoA + acetate + ATP <-> acetyl-CoA(4-) + ADP + phosphate  (intracellular)
   Genes: Intca_0516 or MetaCyc_GH9U_1982_MONOMER

33. acetyl-CoA:3-methyl-2-oxobutanoate C-acetyltransferase (thioester-hydrolysing, carboxymethyl-forming) (MNXR3135_i), EC 2.3.3.13, 4.1.3.12
   H2O + acetyl-CoA(4-) + 3-methyl-2-oxobutanoate <-> H(+) + CoA + (2S)-2-isopropylmalate(2-)  (intracellular)
   Genes: Intca_2131 or Intca_2347 or MetaCyc_GH9U_2172_MONOMER or MetaCyc_GH9U_2390_MONOMER

34. acetaldehyde:NAD+ oxidoreductase (CoA-acetylating) (MNXR353_i), EC 1.2.1.10
   H(+) + NADH(2-) + acetyl-CoA(4-) <-> CoA + acetaldehyde + NAD(+)  (intracellular)
   Genes: Intca_1095 or MetaCyc_GH9U_1108_MONOMER or MetaCyc_GH9U_1240_MONOMER or MetaCyc_GH9U_1505_MONOMER or MetaCyc_GH9U_2187_MONOMER or MetaCyc_GH9U_2295_MONOMER or MetaCyc_GH9U_2393_MONOMER or MetaCyc_GH9U_1112_MONOMER

35. enzyme N6-(dihydrolipoyl)lysine:NAD+ oxidoreductase (MNXR60456_i), EC 1.8.1.4
   H(+) + NADH(2-) + Enzyme N6-(lipoyl)lysine <-> dihydrolipoylprotein + NAD(+)  (intracellular)
   Genes: Intca_1226 or Intca_2017 or Intca_2203 or Intca_0708 or Intca_0709 or Intca_2018 or Intca_2477 or Intca_0248 or Intca_0249 or Intca_0250 or Intca_1366 or Intca_1367 or Intca_2059 or Intca_3138 or Intca_3139

36. (R)-Lactaldehyde:NAD+ 2-oxidoreductase (MNXR3205_i), EC 1.2.1.21, 1.2.1.23
   H2O + NAD(+) + (R)-lactaldehyde <-> 2 H(+) + NADH(2-) + (R)-lactate  (intracellular)

37. (R)-Lactate:NAD+ oxidoreductase (MNXR3212_i), EC 1.1.1.28
   H(+) + NADH(2-) + pyruvate <-> (R)-lactate + NAD(+)  (intracellular)
   Genes: MetaCyc_GH9U_2400_MONOMER

38. acetyl-CoA:phosphate acetyltransferase (MNXR4502_i), EC 2.3.1.8
   CoA + acetyl phosphate(2-) <-> acetyl-CoA(4-) + phosphate  (intracellular)
   Genes: Intca_0705 or MetaCyc_GH9U_719_MONOMER

39. Acetyl-CoA:carbon-dioxide ligase (ADP-forming) (MNXR358_i), EC 6.4.1.2
   H(+) + malonyl-CoA(5-) + ADP + phosphate <-> acetyl-CoA(4-) + ATP + bicarbonate  (intracellular)
   Genes: Intca_3032 or Intca_1228

40. Acetyl-CoA:formate C-acetyltransferase (MNXR4175_i), EC 1.97.1.4, 2.3.1.54
   CoA + pyruvate <-> acetyl-CoA(4-) + formate  (intracellular)
   Genes: Intca_0248 or Intca_0249 or Intca_0250 or Intca_1226 or Intca_1366 or Intca_1367 or Intca_2017 or Intca_2059 or Intca_2203 or Intca_3138 or Intca_3139

41. Acetyl-CoA hydrolase (MNXR429_i), EC 3.1.2.1
   H2O + acetyl-CoA(4-) <-> H(+) + CoA + acetate  (intracellular)
   Genes: MetaCyc_GH9U_638_MONOMER

42. Succinate:ubiquinone oxidoreductase (MNXR35686_i), EC 1.3.5.1
   succinate(2-) + Ubiquinone <-> Ubiquinol + fumarate(2-)  (intracellular)
   Genes: Intca_1201 or Intca_1202 or Intca_1203 or Intca_3158 or Intca_3163